One subsystem of Model Exported from COBRA Toolbox (emilpaulitz/PCM), a genome-scale metabolic model of an organism or community that the file does not name: 1530 reactions and 107 genes (part 41 of 60).

1087. photosystem II, EC 1.10.3.9
   2 H2O, water [chloroplast] + 4 H+, proton [chloroplast] + 4 Photon [chloroplast] + 2 Plastoquinone-9 [chloroplast] + 0.00847227 prot_G00279 [chloroplast] + 0.0043989 prot_G00287 [chloroplast] + 0.00585607 prot_G00307 [chloroplast] + 0.00411388 prot_G00566 [chloroplast] + 0.00354605 prot_G00567 [chloroplast] + 0.00863284 prot_G00585 [chloroplast] + 0.00334461 prot_G00915 [chloroplast] + 0.00721216 prot_G01119 [chloroplast] + 0.0106272 prot_G01304 [chloroplast] + 0.0118793 prot_G01643 [chloroplast] + 0.00340117 prot_G01676 [chloroplast] + 0.0266649 prot_G01705 [chloroplast] + 0.0170967 prot_G01706 [chloroplast] + 0.0114665 prot_G01724 [chloroplast] + 0.00342562 prot_P56779 [chloroplast] + 0.00150243 prot_P56781 [chloroplast] + 0.0025454 prot_P56782 [chloroplast] + 0.00239724 prot_P56790 [chloroplast] + 0.00163125 prot_P60129 [chloroplast] + 0.00139477 prot_P61839 [chloroplast] + 0.00161446 prot_P62095 [chloroplast] + 0.00152104 prot_P62100 [chloroplast] + 0.00138054 prot_P62109 [chloroplast] + 0.00172321 prot_P62113 [chloroplast] -> O2, oxygen [chloroplast] + 4 H+, proton [thylakoidLumen] + 2 Plastoquinol-9 [chloroplast]
   Genes: ATTaz_0_CG10310 and ATTaz_0_CG10360 and ATTaz_0_CG10860 and ATTaz_0_CG10990 and ATTaz_0_CG11200 and ATTaz_0_1G42060 and ATTaz_0_1G59500 and ATTaz_0_1G70150 and ATTaz_0_2G13910 and ATTaz_0_2G29660 and ATTaz_0_2G29860 and ATTaz_0_3G30370 and ATTaz_0_4G28460 and ATTaz_0_5G64940 and AtCg00070 and AtCg00080 and AtCg00220 and AtCg00300 and AtCg00550 and AtCg00560 and AtCg00570 and AtCg00580 and AtCg00690 and AtCg00700

1088. photosystem II, EC 1.10.3.9
   2 H2O, water [chloroplast] + 4 H+, proton [chloroplast] + 4 Photon [chloroplast] + 2 Plastoquinone-9 [chloroplast] + 0.00847227 prot_G00279 [chloroplast] + 0.0043989 prot_G00287 [chloroplast] + 0.00585607 prot_G00307 [chloroplast] + 0.00411388 prot_G00566 [chloroplast] + 0.00354605 prot_G00567 [chloroplast] + 0.00863284 prot_G00585 [chloroplast] + 0.00334461 prot_G00915 [chloroplast] + 0.00721216 prot_G01119 [chloroplast] + 0.0106272 prot_G01304 [chloroplast] + 0.0118793 prot_G01641 [chloroplast] + 0.00884852 prot_G01678 [chloroplast] + 0.00340117 prot_G01683 [chloroplast] + 0.0266649 prot_G01705 [chloroplast] + 0.0170967 prot_G01706 [chloroplast] + 0.00342562 prot_P56779 [chloroplast] + 0.00150243 prot_P56781 [chloroplast] + 0.0025454 prot_P56782 [chloroplast] + 0.00239724 prot_P56790 [chloroplast] + 0.00163125 prot_P60129 [chloroplast] + 0.00139477 prot_P61839 [chloroplast] + 0.00161446 prot_P62095 [chloroplast] + 0.00152104 prot_P62100 [chloroplast] + 0.00138054 prot_P62109 [chloroplast] + 0.00172321 prot_P62113 [chloroplast] -> O2, oxygen [chloroplast] + 4 H+, proton [thylakoidLumen] + 2 Plastoquinol-9 [chloroplast]
   Genes: ATTaz_0_CG10050 and ATTaz_0_CG10250 and ATTaz_0_CG10360 and ATTaz_0_CG10990 and ATTaz_0_CG11000 and ATTaz_0_1G42060 and ATTaz_0_1G59500 and ATTaz_0_1G70150 and ATTaz_0_2G13910 and ATTaz_0_2G29660 and ATTaz_0_2G29860 and ATTaz_0_3G30370 and ATTaz_0_4G28460 and ATTaz_0_5G64940 and AtCg00070 and AtCg00080 and AtCg00220 and AtCg00300 and AtCg00550 and AtCg00560 and AtCg00570 and AtCg00580 and AtCg00690 and AtCg00700

1089. photosystem II, EC 1.10.3.9
   2 H2O, water [chloroplast] + 4 H+, proton [chloroplast] + 4 Photon [chloroplast] + 2 Plastoquinone-9 [chloroplast] + 0.00851752 prot_G00277 [chloroplast] + 0.00847227 prot_G00279 [chloroplast] + 0.0043989 prot_G00287 [chloroplast] + 0.00585607 prot_G00307 [chloroplast] + 0.00411388 prot_G00566 [chloroplast] + 0.00354605 prot_G00567 [chloroplast] + 0.00334461 prot_G00915 [chloroplast] + 0.00747528 prot_G01159 [chloroplast] + 0.0106272 prot_G01304 [chloroplast] + 0.00340117 prot_G01624 [chloroplast] + 0.0118793 prot_G01641 [chloroplast] + 0.0266649 prot_G01705 [chloroplast] + 0.0170967 prot_G01706 [chloroplast] + 0.0114665 prot_G01724 [chloroplast] + 0.00342562 prot_P56779 [chloroplast] + 0.00150243 prot_P56781 [chloroplast] + 0.0025454 prot_P56782 [chloroplast] + 0.00239724 prot_P56790 [chloroplast] + 0.00163125 prot_P60129 [chloroplast] + 0.00139477 prot_P61839 [chloroplast] + 0.00161446 prot_P62095 [chloroplast] + 0.00152104 prot_P62100 [chloroplast] + 0.00138054 prot_P62109 [chloroplast] + 0.00172321 prot_P62113 [chloroplast] -> O2, oxygen [chloroplast] + 4 H+, proton [thylakoidLumen] + 2 Plastoquinol-9 [chloroplast]
   Genes: ATTaz_0_CG10050 and ATTaz_0_CG10310 and ATTaz_0_CG10360 and ATTaz_0_CG10570 and ATTaz_0_CG10990 and ATTaz_0_1G15460 and ATTaz_0_1G42060 and ATTaz_0_1G59500 and ATTaz_0_1G70150 and ATTaz_0_2G13910 and ATTaz_0_2G29660 and ATTaz_0_3G30370 and ATTaz_0_4G14310 and ATTaz_0_5G64940 and AtCg00070 and AtCg00080 and AtCg00220 and AtCg00300 and AtCg00550 and AtCg00560 and AtCg00570 and AtCg00580 and AtCg00690 and AtCg00700

1090. photosystem II, EC 1.10.3.9
   2 H2O, water [chloroplast] + 4 H+, proton [chloroplast] + 4 Photon [chloroplast] + 2 Plastoquinone-9 [chloroplast] + 0.00851752 prot_G00277 [chloroplast] + 0.00847227 prot_G00279 [chloroplast] + 0.0043989 prot_G00287 [chloroplast] + 0.00585607 prot_G00307 [chloroplast] + 0.00411388 prot_G00566 [chloroplast] + 0.00354605 prot_G00567 [chloroplast] + 0.00334461 prot_G00915 [chloroplast] + 0.00747528 prot_G01159 [chloroplast] + 0.0106272 prot_G01304 [chloroplast] + 0.0170967 prot_G01597 [chloroplast] + 0.0118793 prot_G01641 [chloroplast] + 0.00340117 prot_G01683 [chloroplast] + 0.0266649 prot_G01705 [chloroplast] + 0.0114665 prot_G01724 [chloroplast] + 0.00342562 prot_P56779 [chloroplast] + 0.00150243 prot_P56781 [chloroplast] + 0.0025454 prot_P56782 [chloroplast] + 0.00239724 prot_P56790 [chloroplast] + 0.00163125 prot_P60129 [chloroplast] + 0.00139477 prot_P61839 [chloroplast] + 0.00161446 prot_P62095 [chloroplast] + 0.00152104 prot_P62100 [chloroplast] + 0.00138054 prot_P62109 [chloroplast] + 0.00172321 prot_P62113 [chloroplast] -> O2, oxygen [chloroplast] + 4 H+, proton [thylakoidLumen] + 2 Plastoquinol-9 [chloroplast]
   Genes: ATTaz_0_CG10050 and ATTaz_0_CG10310 and ATTaz_0_CG10360 and ATTaz_0_CG10560 and ATTaz_0_CG11000 and ATTaz_0_1G15460 and ATTaz_0_1G42060 and ATTaz_0_1G59500 and ATTaz_0_1G70150 and ATTaz_0_2G13910 and ATTaz_0_2G29660 and ATTaz_0_3G30370 and ATTaz_0_4G14310 and ATTaz_0_5G64940 and AtCg00070 and AtCg00080 and AtCg00220 and AtCg00300 and AtCg00550 and AtCg00560 and AtCg00570 and AtCg00580 and AtCg00690 and AtCg00700

1091. photosystem II, EC 1.10.3.9
   2 H2O, water [chloroplast] + 4 H+, proton [chloroplast] + 4 Photon [chloroplast] + 2 Plastoquinone-9 [chloroplast] + 0.00851752 prot_G00277 [chloroplast] + 0.00847227 prot_G00279 [chloroplast] + 0.0043989 prot_G00287 [chloroplast] + 0.00585607 prot_G00307 [chloroplast] + 0.00411388 prot_G00566 [chloroplast] + 0.00354605 prot_G00567 [chloroplast] + 0.00334461 prot_G00915 [chloroplast] + 0.00747528 prot_G01159 [chloroplast] + 0.0106272 prot_G01304 [chloroplast] + 0.0170967 prot_G01589 [chloroplast] + 0.00340117 prot_G01626 [chloroplast] + 0.011025 prot_G01648 [chloroplast] + 0.0266649 prot_G01705 [chloroplast] + 0.0114665 prot_G01724 [chloroplast] + 0.00342562 prot_P56779 [chloroplast] + 0.00150243 prot_P56781 [chloroplast] + 0.0025454 prot_P56782 [chloroplast] + 0.00239724 prot_P56790 [chloroplast] + 0.00163125 prot_P60129 [chloroplast] + 0.00139477 prot_P61839 [chloroplast] + 0.00161446 prot_P62095 [chloroplast] + 0.00152104 prot_P62100 [chloroplast] + 0.00138054 prot_P62109 [chloroplast] + 0.00172321 prot_P62113 [chloroplast] -> O2, oxygen [chloroplast] + 4 H+, proton [thylakoidLumen] + 2 Plastoquinol-9 [chloroplast]
   Genes: ATTaz_0_CG10190 and ATTaz_0_CG10310 and ATTaz_0_CG10360 and ATTaz_0_CG10700 and ATTaz_0_CG10710 and ATTaz_0_1G15460 and ATTaz_0_1G42060 and ATTaz_0_1G59500 and ATTaz_0_1G70150 and ATTaz_0_2G13910 and ATTaz_0_2G29660 and ATTaz_0_3G30370 and ATTaz_0_4G14310 and ATTaz_0_5G64940 and AtCg00070 and AtCg00080 and AtCg00220 and AtCg00300 and AtCg00550 and AtCg00560 and AtCg00570 and AtCg00580 and AtCg00690 and AtCg00700

1092. photosystem II, EC 1.10.3.9
   2 H2O, water [chloroplast] + 4 H+, proton [chloroplast] + 4 Photon [chloroplast] + 2 Plastoquinone-9 [chloroplast] + 0.00851752 prot_G00277 [chloroplast] + 0.00847227 prot_G00279 [chloroplast] + 0.0043989 prot_G00287 [chloroplast] + 0.00585607 prot_G00307 [chloroplast] + 0.00411388 prot_G00566 [chloroplast] + 0.00354605 prot_G00567 [chloroplast] + 0.00334461 prot_G00915 [chloroplast] + 0.00747528 prot_G01159 [chloroplast] + 0.0106272 prot_G01304 [chloroplast] + 0.0170967 prot_G01604 [chloroplast] + 0.00340117 prot_G01624 [chloroplast] + 0.011025 prot_G01648 [chloroplast] + 0.00884852 prot_G01678 [chloroplast] + 0.0266649 prot_G01705 [chloroplast] + 0.00342562 prot_P56779 [chloroplast] + 0.00150243 prot_P56781 [chloroplast] + 0.0025454 prot_P56782 [chloroplast] + 0.00239724 prot_P56790 [chloroplast] + 0.00163125 prot_P60129 [chloroplast] + 0.00139477 prot_P61839 [chloroplast] + 0.00161446 prot_P62095 [chloroplast] + 0.00152104 prot_P62100 [chloroplast] + 0.00138054 prot_P62109 [chloroplast] + 0.00172321 prot_P62113 [chloroplast] -> O2, oxygen [chloroplast] + 4 H+, proton [thylakoidLumen] + 2 Plastoquinol-9 [chloroplast]
   Genes: ATTaz_0_CG10190 and ATTaz_0_CG10250 and ATTaz_0_CG10360 and ATTaz_0_CG10570 and ATTaz_0_CG10850 and ATTaz_0_1G15460 and ATTaz_0_1G42060 and ATTaz_0_1G59500 and ATTaz_0_1G70150 and ATTaz_0_2G13910 and ATTaz_0_2G29660 and ATTaz_0_3G30370 and ATTaz_0_4G14310 and ATTaz_0_5G64940 and AtCg00070 and AtCg00080 and AtCg00220 and AtCg00300 and AtCg00550 and AtCg00560 and AtCg00570 and AtCg00580 and AtCg00690 and AtCg00700

1093. photosystem II, EC 1.10.3.9
   2 H2O, water [chloroplast] + 4 H+, proton [chloroplast] + 4 Photon [chloroplast] + 2 Plastoquinone-9 [chloroplast] + 0.00851752 prot_G00277 [chloroplast] + 0.00847227 prot_G00279 [chloroplast] + 0.0043989 prot_G00287 [chloroplast] + 0.00585607 prot_G00307 [chloroplast] + 0.00411388 prot_G00566 [chloroplast] + 0.00354605 prot_G00567 [chloroplast] + 0.00334461 prot_G00915 [chloroplast] + 0.00747528 prot_G01159 [chloroplast] + 0.0106272 prot_G01304 [chloroplast] + 0.0170967 prot_G01597 [chloroplast] + 0.011025 prot_G01648 [chloroplast] + 0.00340117 prot_G01676 [chloroplast] + 0.00884852 prot_G01678 [chloroplast] + 0.0266649 prot_G01705 [chloroplast] + 0.00342562 prot_P56779 [chloroplast] + 0.00150243 prot_P56781 [chloroplast] + 0.0025454 prot_P56782 [chloroplast] + 0.00239724 prot_P56790 [chloroplast] + 0.00163125 prot_P60129 [chloroplast] + 0.00139477 prot_P61839 [chloroplast] + 0.00161446 prot_P62095 [chloroplast] + 0.00152104 prot_P62100 [chloroplast] + 0.00138054 prot_P62109 [chloroplast] + 0.00172321 prot_P62113 [chloroplast] -> O2, oxygen [chloroplast] + 4 H+, proton [thylakoidLumen] + 2 Plastoquinol-9 [chloroplast]
   Genes: ATTaz_0_CG10190 and ATTaz_0_CG10250 and ATTaz_0_CG10360 and ATTaz_0_CG10560 and ATTaz_0_CG10860 and ATTaz_0_1G15460 and ATTaz_0_1G42060 and ATTaz_0_1G59500 and ATTaz_0_1G70150 and ATTaz_0_2G13910 and ATTaz_0_2G29660 and ATTaz_0_3G30370 and ATTaz_0_4G14310 and ATTaz_0_5G64940 and AtCg00070 and AtCg00080 and AtCg00220 and AtCg00300 and AtCg00550 and AtCg00560 and AtCg00570 and AtCg00580 and AtCg00690 and AtCg00700

1094. photosystem II, EC 1.10.3.9
   2 H2O, water [chloroplast] + 4 H+, proton [chloroplast] + 4 Photon [chloroplast] + 2 Plastoquinone-9 [chloroplast] + 0.00851752 prot_G00277 [chloroplast] + 0.00847227 prot_G00279 [chloroplast] + 0.0043989 prot_G00287 [chloroplast] + 0.00585607 prot_G00307 [chloroplast] + 0.00411388 prot_G00566 [chloroplast] + 0.00354605 prot_G00567 [chloroplast] + 0.00334461 prot_G00915 [chloroplast] + 0.00747528 prot_G01159 [chloroplast] + 0.0106272 prot_G01304 [chloroplast] + 0.0170967 prot_G01604 [chloroplast] + 0.00340117 prot_G01626 [chloroplast] + 0.0118793 prot_G01641 [chloroplast] + 0.00884852 prot_G01678 [chloroplast] + 0.0266649 prot_G01705 [chloroplast] + 0.00342562 prot_P56779 [chloroplast] + 0.00150243 prot_P56781 [chloroplast] + 0.0025454 prot_P56782 [chloroplast] + 0.00239724 prot_P56790 [chloroplast] + 0.00163125 prot_P60129 [chloroplast] + 0.00139477 prot_P61839 [chloroplast] + 0.00161446 prot_P62095 [chloroplast] + 0.00152104 prot_P62100 [chloroplast] + 0.00138054 prot_P62109 [chloroplast] + 0.00172321 prot_P62113 [chloroplast] -> O2, oxygen [chloroplast] + 4 H+, proton [thylakoidLumen] + 2 Plastoquinol-9 [chloroplast]
   Genes: ATTaz_0_CG10050 and ATTaz_0_CG10250 and ATTaz_0_CG10360 and ATTaz_0_CG10710 and ATTaz_0_CG10850 and ATTaz_0_1G15460 and ATTaz_0_1G42060 and ATTaz_0_1G59500 and ATTaz_0_1G70150 and ATTaz_0_2G13910 and ATTaz_0_2G29660 and ATTaz_0_3G30370 and ATTaz_0_4G14310 and ATTaz_0_5G64940 and AtCg00070 and AtCg00080 and AtCg00220 and AtCg00300 and AtCg00550 and AtCg00560 and AtCg00570 and AtCg00580 and AtCg00690 and AtCg00700

1095. photosystem II, EC 1.10.3.9
   2 H2O, water [chloroplast] + 4 H+, proton [chloroplast] + 4 Photon [chloroplast] + 2 Plastoquinone-9 [chloroplast] + 0.00851752 prot_G00277 [chloroplast] + 0.00847227 prot_G00279 [chloroplast] + 0.0043989 prot_G00287 [chloroplast] + 0.00585607 prot_G00307 [chloroplast] + 0.00411388 prot_G00566 [chloroplast] + 0.00354605 prot_G00567 [chloroplast] + 0.00334461 prot_G00915 [chloroplast] + 0.00747528 prot_G01159 [chloroplast] + 0.0106272 prot_G01304 [chloroplast] + 0.0170967 prot_G01589 [chloroplast] + 0.0118793 prot_G01641 [chloroplast] + 0.00340117 prot_G01676 [chloroplast] + 0.00884852 prot_G01678 [chloroplast] + 0.0266649 prot_G01705 [chloroplast] + 0.00342562 prot_P56779 [chloroplast] + 0.00150243 prot_P56781 [chloroplast] + 0.0025454 prot_P56782 [chloroplast] + 0.00239724 prot_P56790 [chloroplast] + 0.00163125 prot_P60129 [chloroplast] + 0.00139477 prot_P61839 [chloroplast] + 0.00161446 prot_P62095 [chloroplast] + 0.00152104 prot_P62100 [chloroplast] + 0.00138054 prot_P62109 [chloroplast] + 0.00172321 prot_P62113 [chloroplast] -> O2, oxygen [chloroplast] + 4 H+, proton [thylakoidLumen] + 2 Plastoquinol-9 [chloroplast]
   Genes: ATTaz_0_CG10050 and ATTaz_0_CG10250 and ATTaz_0_CG10360 and ATTaz_0_CG10700 and ATTaz_0_CG10860 and ATTaz_0_1G15460 and ATTaz_0_1G42060 and ATTaz_0_1G59500 and ATTaz_0_1G70150 and ATTaz_0_2G13910 and ATTaz_0_2G29660 and ATTaz_0_3G30370 and ATTaz_0_4G14310 and ATTaz_0_5G64940 and AtCg00070 and AtCg00080 and AtCg00220 and AtCg00300 and AtCg00550 and AtCg00560 and AtCg00570 and AtCg00580 and AtCg00690 and AtCg00700

1096. photosystem II, EC 1.10.3.9
   2 H2O, water [chloroplast] + 4 H+, proton [chloroplast] + 4 Photon [chloroplast] + 2 Plastoquinone-9 [chloroplast] + 0.00851752 prot_G00277 [chloroplast] + 0.00847227 prot_G00279 [chloroplast] + 0.0043989 prot_G00287 [chloroplast] + 0.00585607 prot_G00307 [chloroplast] + 0.00411388 prot_G00566 [chloroplast] + 0.00354605 prot_G00567 [chloroplast] + 0.00334461 prot_G00915 [chloroplast] + 0.00747528 prot_G01159 [chloroplast] + 0.0106272 prot_G01304 [chloroplast] + 0.00340117 prot_G01624 [chloroplast] + 0.0118793 prot_G01641 [chloroplast] + 0.00884852 prot_G01678 [chloroplast] + 0.0266649 prot_G01705 [chloroplast] + 0.0170967 prot_G01706 [chloroplast] + 0.00342562 prot_P56779 [chloroplast] + 0.00150243 prot_P56781 [chloroplast] + 0.0025454 prot_P56782 [chloroplast] + 0.00239724 prot_P56790 [chloroplast] + 0.00163125 prot_P60129 [chloroplast] + 0.00139477 prot_P61839 [chloroplast] + 0.00161446 prot_P62095 [chloroplast] + 0.00152104 prot_P62100 [chloroplast] + 0.00138054 prot_P62109 [chloroplast] + 0.00172321 prot_P62113 [chloroplast] -> O2, oxygen [chloroplast] + 4 H+, proton [thylakoidLumen] + 2 Plastoquinol-9 [chloroplast]
   Genes: ATTaz_0_CG10050 and ATTaz_0_CG10250 and ATTaz_0_CG10360 and ATTaz_0_CG10570 and ATTaz_0_CG10990 and ATTaz_0_1G15460 and ATTaz_0_1G42060 and ATTaz_0_1G59500 and ATTaz_0_1G70150 and ATTaz_0_2G13910 and ATTaz_0_2G29660 and ATTaz_0_3G30370 and ATTaz_0_4G14310 and ATTaz_0_5G64940 and AtCg00070 and AtCg00080 and AtCg00220 and AtCg00300 and AtCg00550 and AtCg00560 and AtCg00570 and AtCg00580 and AtCg00690 and AtCg00700

1097. photosystem II, EC 1.10.3.9
   2 H2O, water [chloroplast] + 4 H+, proton [chloroplast] + 4 Photon [chloroplast] + 2 Plastoquinone-9 [chloroplast] + 0.00851752 prot_G00277 [chloroplast] + 0.00847227 prot_G00279 [chloroplast] + 0.0043989 prot_G00287 [chloroplast] + 0.00585607 prot_G00307 [chloroplast] + 0.00411388 prot_G00566 [chloroplast] + 0.00354605 prot_G00567 [chloroplast] + 0.00334461 prot_G00915 [chloroplast] + 0.00747528 prot_G01159 [chloroplast] + 0.0106272 prot_G01304 [chloroplast] + 0.0170967 prot_G01597 [chloroplast] + 0.0118793 prot_G01641 [chloroplast] + 0.00884852 prot_G01678 [chloroplast] + 0.00340117 prot_G01683 [chloroplast] + 0.0266649 prot_G01705 [chloroplast] + 0.00342562 prot_P56779 [chloroplast] + 0.00150243 prot_P56781 [chloroplast] + 0.0025454 prot_P56782 [chloroplast] + 0.00239724 prot_P56790 [chloroplast] + 0.00163125 prot_P60129 [chloroplast] + 0.00139477 prot_P61839 [chloroplast] + 0.00161446 prot_P62095 [chloroplast] + 0.00152104 prot_P62100 [chloroplast] + 0.00138054 prot_P62109 [chloroplast] + 0.00172321 prot_P62113 [chloroplast] -> O2, oxygen [chloroplast] + 4 H+, proton [thylakoidLumen] + 2 Plastoquinol-9 [chloroplast]
   Genes: ATTaz_0_CG10050 and ATTaz_0_CG10250 and ATTaz_0_CG10360 and ATTaz_0_CG10560 and ATTaz_0_CG11000 and ATTaz_0_1G15460 and ATTaz_0_1G42060 and ATTaz_0_1G59500 and ATTaz_0_1G70150 and ATTaz_0_2G13910 and ATTaz_0_2G29660 and ATTaz_0_3G30370 and ATTaz_0_4G14310 and ATTaz_0_5G64940 and AtCg00070 and AtCg00080 and AtCg00220 and AtCg00300 and AtCg00550 and AtCg00560 and AtCg00570 and AtCg00580 and AtCg00690 and AtCg00700

1098. photosystem II, EC 1.10.3.9
   2 H2O, water [chloroplast] + 4 H+, proton [chloroplast] + 4 Photon [chloroplast] + 2 Plastoquinone-9 [chloroplast] + 0.00851752 prot_G00277 [chloroplast] + 0.00847227 prot_G00279 [chloroplast] + 0.0043989 prot_G00287 [chloroplast] + 0.00585607 prot_G00307 [chloroplast] + 0.00411388 prot_G00566 [chloroplast] + 0.00354605 prot_G00567 [chloroplast] + 0.00334461 prot_G00915 [chloroplast] + 0.00747528 prot_G01159 [chloroplast] + 0.0106272 prot_G01304 [chloroplast] + 0.0170967 prot_G01589 [chloroplast] + 0.00340117 prot_G01626 [chloroplast] + 0.011025 prot_G01648 [chloroplast] + 0.00884852 prot_G01678 [chloroplast] + 0.0266649 prot_G01705 [chloroplast] + 0.00342562 prot_P56779 [chloroplast] + 0.00150243 prot_P56781 [chloroplast] + 0.0025454 prot_P56782 [chloroplast] + 0.00239724 prot_P56790 [chloroplast] + 0.00163125 prot_P60129 [chloroplast] + 0.00139477 prot_P61839 [chloroplast] + 0.00161446 prot_P62095 [chloroplast] + 0.00152104 prot_P62100 [chloroplast] + 0.00138054 prot_P62109 [chloroplast] + 0.00172321 prot_P62113 [chloroplast] -> O2, oxygen [chloroplast] + 4 H+, proton [thylakoidLumen] + 2 Plastoquinol-9 [chloroplast]
   Genes: ATTaz_0_CG10190 and ATTaz_0_CG10250 and ATTaz_0_CG10360 and ATTaz_0_CG10700 and ATTaz_0_CG10710 and ATTaz_0_1G15460 and ATTaz_0_1G42060 and ATTaz_0_1G59500 and ATTaz_0_1G70150 and ATTaz_0_2G13910 and ATTaz_0_2G29660 and ATTaz_0_3G30370 and ATTaz_0_4G14310 and ATTaz_0_5G64940 and AtCg00070 and AtCg00080 and AtCg00220 and AtCg00300 and AtCg00550 and AtCg00560 and AtCg00570 and AtCg00580 and AtCg00690 and AtCg00700

1099. photosystem II, EC 1.10.3.9
   2 H2O, water [chloroplast] + 4 H+, proton [chloroplast] + 4 Photon [chloroplast] + 2 Plastoquinone-9 [chloroplast] + 0.00847227 prot_G00279 [chloroplast] + 0.0043989 prot_G00287 [chloroplast] + 0.00585607 prot_G00307 [chloroplast] + 0.00411388 prot_G00566 [chloroplast] + 0.00354605 prot_G00567 [chloroplast] + 0.00863284 prot_G00585 [chloroplast] + 0.00334461 prot_G00915 [chloroplast] + 0.00721216 prot_G01119 [chloroplast] + 0.0106272 prot_G01304 [chloroplast] + 0.00340117 prot_G01583 [chloroplast] + 0.0170967 prot_G01589 [chloroplast] + 0.011025 prot_G01648 [chloroplast] + 0.0266649 prot_G01705 [chloroplast] + 0.0114665 prot_G01724 [chloroplast] + 0.00342562 prot_P56779 [chloroplast] + 0.00150243 prot_P56781 [chloroplast] + 0.0025454 prot_P56782 [chloroplast] + 0.00239724 prot_P56790 [chloroplast] + 0.00163125 prot_P60129 [chloroplast] + 0.00139477 prot_P61839 [chloroplast] + 0.00161446 prot_P62095 [chloroplast] + 0.00152104 prot_P62100 [chloroplast] + 0.00138054 prot_P62109 [chloroplast] + 0.00172321 prot_P62113 [chloroplast] -> O2, oxygen [chloroplast] + 4 H+, proton [thylakoidLumen] + 2 Plastoquinol-9 [chloroplast]
   Genes: ATTaz_0_CG10190 and ATTaz_0_CG10310 and ATTaz_0_CG10360 and ATTaz_0_CG10700 and ATTaz_0_CG11080 and ATTaz_0_1G42060 and ATTaz_0_1G59500 and ATTaz_0_1G70150 and ATTaz_0_2G13910 and ATTaz_0_2G29660 and ATTaz_0_2G29860 and ATTaz_0_3G30370 and ATTaz_0_4G28460 and ATTaz_0_5G64940 and AtCg00070 and AtCg00080 and AtCg00220 and AtCg00300 and AtCg00550 and AtCg00560 and AtCg00570 and AtCg00580 and AtCg00690 and AtCg00700

1100. photosystem II, EC 1.10.3.9
   2 H2O, water [chloroplast] + 4 H+, proton [chloroplast] + 4 Photon [chloroplast] + 2 Plastoquinone-9 [chloroplast] + 0.00851752 prot_G00277 [chloroplast] + 0.00847227 prot_G00279 [chloroplast] + 0.0043989 prot_G00287 [chloroplast] + 0.00585607 prot_G00307 [chloroplast] + 0.00411388 prot_G00566 [chloroplast] + 0.00354605 prot_G00567 [chloroplast] + 0.00334461 prot_G00915 [chloroplast] + 0.00747528 prot_G01159 [chloroplast] + 0.0106272 prot_G01304 [chloroplast] + 0.0170967 prot_G01604 [chloroplast] + 0.00340117 prot_G01624 [chloroplast] + 0.0118793 prot_G01703 [chloroplast] + 0.0266649 prot_G01705 [chloroplast] + 0.0114665 prot_G01724 [chloroplast] + 0.00342562 prot_P56779 [chloroplast] + 0.00150243 prot_P56781 [chloroplast] + 0.0025454 prot_P56782 [chloroplast] + 0.00239724 prot_P56790 [chloroplast] + 0.00163125 prot_P60129 [chloroplast] + 0.00139477 prot_P61839 [chloroplast] + 0.00161446 prot_P62095 [chloroplast] + 0.00152104 prot_P62100 [chloroplast] + 0.00138054 prot_P62109 [chloroplast] + 0.00172321 prot_P62113 [chloroplast] -> O2, oxygen [chloroplast] + 4 H+, proton [thylakoidLumen] + 2 Plastoquinol-9 [chloroplast]
   Genes: ATTaz_0_CG10110 and ATTaz_0_CG10310 and ATTaz_0_CG10360 and ATTaz_0_CG10570 and ATTaz_0_CG10850 and ATTaz_0_1G15460 and ATTaz_0_1G42060 and ATTaz_0_1G59500 and ATTaz_0_1G70150 and ATTaz_0_2G13910 and ATTaz_0_2G29660 and ATTaz_0_3G30370 and ATTaz_0_4G14310 and ATTaz_0_5G64940 and AtCg00070 and AtCg00080 and AtCg00220 and AtCg00300 and AtCg00550 and AtCg00560 and AtCg00570 and AtCg00580 and AtCg00690 and AtCg00700

1101. photosystem II, EC 1.10.3.9
   2 H2O, water [chloroplast] + 4 H+, proton [chloroplast] + 4 Photon [chloroplast] + 2 Plastoquinone-9 [chloroplast] + 0.00851752 prot_G00277 [chloroplast] + 0.00847227 prot_G00279 [chloroplast] + 0.0043989 prot_G00287 [chloroplast] + 0.00585607 prot_G00307 [chloroplast] + 0.00411388 prot_G00566 [chloroplast] + 0.00354605 prot_G00567 [chloroplast] + 0.00334461 prot_G00915 [chloroplast] + 0.00747528 prot_G01159 [chloroplast] + 0.0106272 prot_G01304 [chloroplast] + 0.0170967 prot_G01597 [chloroplast] + 0.00340117 prot_G01676 [chloroplast] + 0.0118793 prot_G01703 [chloroplast] + 0.0266649 prot_G01705 [chloroplast] + 0.0114665 prot_G01724 [chloroplast] + 0.00342562 prot_P56779 [chloroplast] + 0.00150243 prot_P56781 [chloroplast] + 0.0025454 prot_P56782 [chloroplast] + 0.00239724 prot_P56790 [chloroplast] + 0.00163125 prot_P60129 [chloroplast] + 0.00139477 prot_P61839 [chloroplast] + 0.00161446 prot_P62095 [chloroplast] + 0.00152104 prot_P62100 [chloroplast] + 0.00138054 prot_P62109 [chloroplast] + 0.00172321 prot_P62113 [chloroplast] -> O2, oxygen [chloroplast] + 4 H+, proton [thylakoidLumen] + 2 Plastoquinol-9 [chloroplast]
   Genes: ATTaz_0_CG10110 and ATTaz_0_CG10310 and ATTaz_0_CG10360 and ATTaz_0_CG10560 and ATTaz_0_CG10860 and ATTaz_0_1G15460 and ATTaz_0_1G42060 and ATTaz_0_1G59500 and ATTaz_0_1G70150 and ATTaz_0_2G13910 and ATTaz_0_2G29660 and ATTaz_0_3G30370 and ATTaz_0_4G14310 and ATTaz_0_5G64940 and AtCg00070 and AtCg00080 and AtCg00220 and AtCg00300 and AtCg00550 and AtCg00560 and AtCg00570 and AtCg00580 and AtCg00690 and AtCg00700

1102. photosystem II, EC 1.10.3.9
   2 H2O, water [chloroplast] + 4 H+, proton [chloroplast] + 4 Photon [chloroplast] + 2 Plastoquinone-9 [chloroplast] + 0.00851752 prot_G00277 [chloroplast] + 0.00847227 prot_G00279 [chloroplast] + 0.0043989 prot_G00287 [chloroplast] + 0.00585607 prot_G00307 [chloroplast] + 0.00411388 prot_G00566 [chloroplast] + 0.00354605 prot_G00567 [chloroplast] + 0.00334461 prot_G00915 [chloroplast] + 0.00747528 prot_G01159 [chloroplast] + 0.0106272 prot_G01304 [chloroplast] + 0.0170967 prot_G01589 [chloroplast] + 0.00340117 prot_G01626 [chloroplast] + 0.0118793 prot_G01703 [chloroplast] + 0.0266649 prot_G01705 [chloroplast] + 0.0114665 prot_G01724 [chloroplast] + 0.00342562 prot_P56779 [chloroplast] + 0.00150243 prot_P56781 [chloroplast] + 0.0025454 prot_P56782 [chloroplast] + 0.00239724 prot_P56790 [chloroplast] + 0.00163125 prot_P60129 [chloroplast] + 0.00139477 prot_P61839 [chloroplast] + 0.00161446 prot_P62095 [chloroplast] + 0.00152104 prot_P62100 [chloroplast] + 0.00138054 prot_P62109 [chloroplast] + 0.00172321 prot_P62113 [chloroplast] -> O2, oxygen [chloroplast] + 4 H+, proton [thylakoidLumen] + 2 Plastoquinol-9 [chloroplast]
   Genes: ATTaz_0_CG10110 and ATTaz_0_CG10310 and ATTaz_0_CG10360 and ATTaz_0_CG10700 and ATTaz_0_CG10710 and ATTaz_0_1G15460 and ATTaz_0_1G42060 and ATTaz_0_1G59500 and ATTaz_0_1G70150 and ATTaz_0_2G13910 and ATTaz_0_2G29660 and ATTaz_0_3G30370 and ATTaz_0_4G14310 and ATTaz_0_5G64940 and AtCg00070 and AtCg00080 and AtCg00220 and AtCg00300 and AtCg00550 and AtCg00560 and AtCg00570 and AtCg00580 and AtCg00690 and AtCg00700

1103. photosystem II, EC 1.10.3.9
   2 H2O, water [chloroplast] + 4 H+, proton [chloroplast] + 4 Photon [chloroplast] + 2 Plastoquinone-9 [chloroplast] + 0.00851752 prot_G00277 [chloroplast] + 0.00847227 prot_G00279 [chloroplast] + 0.0043989 prot_G00287 [chloroplast] + 0.00585607 prot_G00307 [chloroplast] + 0.00411388 prot_G00566 [chloroplast] + 0.00354605 prot_G00567 [chloroplast] + 0.00334461 prot_G00915 [chloroplast] + 0.00747528 prot_G01159 [chloroplast] + 0.0106272 prot_G01304 [chloroplast] + 0.0170967 prot_G01604 [chloroplast] + 0.00340117 prot_G01624 [chloroplast] + 0.00884852 prot_G01678 [chloroplast] + 0.0118793 prot_G01703 [chloroplast] + 0.0266649 prot_G01705 [chloroplast] + 0.00342562 prot_P56779 [chloroplast] + 0.00150243 prot_P56781 [chloroplast] + 0.0025454 prot_P56782 [chloroplast] + 0.00239724 prot_P56790 [chloroplast] + 0.00163125 prot_P60129 [chloroplast] + 0.00139477 prot_P61839 [chloroplast] + 0.00161446 prot_P62095 [chloroplast] + 0.00152104 prot_P62100 [chloroplast] + 0.00138054 prot_P62109 [chloroplast] + 0.00172321 prot_P62113 [chloroplast] -> O2, oxygen [chloroplast] + 4 H+, proton [thylakoidLumen] + 2 Plastoquinol-9 [chloroplast]
   Genes: ATTaz_0_CG10110 and ATTaz_0_CG10250 and ATTaz_0_CG10360 and ATTaz_0_CG10570 and ATTaz_0_CG10850 and ATTaz_0_1G15460 and ATTaz_0_1G42060 and ATTaz_0_1G59500 and ATTaz_0_1G70150 and ATTaz_0_2G13910 and ATTaz_0_2G29660 and ATTaz_0_3G30370 and ATTaz_0_4G14310 and ATTaz_0_5G64940 and AtCg00070 and AtCg00080 and AtCg00220 and AtCg00300 and AtCg00550 and AtCg00560 and AtCg00570 and AtCg00580 and AtCg00690 and AtCg00700

1104. photosystem II, EC 1.10.3.9
   2 H2O, water [chloroplast] + 4 H+, proton [chloroplast] + 4 Photon [chloroplast] + 2 Plastoquinone-9 [chloroplast] + 0.00851752 prot_G00277 [chloroplast] + 0.00847227 prot_G00279 [chloroplast] + 0.0043989 prot_G00287 [chloroplast] + 0.00585607 prot_G00307 [chloroplast] + 0.00411388 prot_G00566 [chloroplast] + 0.00354605 prot_G00567 [chloroplast] + 0.00334461 prot_G00915 [chloroplast] + 0.00747528 prot_G01159 [chloroplast] + 0.0106272 prot_G01304 [chloroplast] + 0.0170967 prot_G01597 [chloroplast] + 0.00340117 prot_G01676 [chloroplast] + 0.00884852 prot_G01678 [chloroplast] + 0.0118793 prot_G01703 [chloroplast] + 0.0266649 prot_G01705 [chloroplast] + 0.00342562 prot_P56779 [chloroplast] + 0.00150243 prot_P56781 [chloroplast] + 0.0025454 prot_P56782 [chloroplast] + 0.00239724 prot_P56790 [chloroplast] + 0.00163125 prot_P60129 [chloroplast] + 0.00139477 prot_P61839 [chloroplast] + 0.00161446 prot_P62095 [chloroplast] + 0.00152104 prot_P62100 [chloroplast] + 0.00138054 prot_P62109 [chloroplast] + 0.00172321 prot_P62113 [chloroplast] -> O2, oxygen [chloroplast] + 4 H+, proton [thylakoidLumen] + 2 Plastoquinol-9 [chloroplast]
   Genes: ATTaz_0_CG10110 and ATTaz_0_CG10250 and ATTaz_0_CG10360 and ATTaz_0_CG10560 and ATTaz_0_CG10860 and ATTaz_0_1G15460 and ATTaz_0_1G42060 and ATTaz_0_1G59500 and ATTaz_0_1G70150 and ATTaz_0_2G13910 and ATTaz_0_2G29660 and ATTaz_0_3G30370 and ATTaz_0_4G14310 and ATTaz_0_5G64940 and AtCg00070 and AtCg00080 and AtCg00220 and AtCg00300 and AtCg00550 and AtCg00560 and AtCg00570 and AtCg00580 and AtCg00690 and AtCg00700

1105. photosystem II, EC 1.10.3.9
   2 H2O, water [chloroplast] + 4 H+, proton [chloroplast] + 4 Photon [chloroplast] + 2 Plastoquinone-9 [chloroplast] + 0.00851752 prot_G00277 [chloroplast] + 0.00847227 prot_G00279 [chloroplast] + 0.0043989 prot_G00287 [chloroplast] + 0.00585607 prot_G00307 [chloroplast] + 0.00411388 prot_G00566 [chloroplast] + 0.00354605 prot_G00567 [chloroplast] + 0.00334461 prot_G00915 [chloroplast] + 0.00747528 prot_G01159 [chloroplast] + 0.0106272 prot_G01304 [chloroplast] + 0.0170967 prot_G01604 [chloroplast] + 0.00340117 prot_G01624 [chloroplast] + 0.0118793 prot_G01641 [chloroplast] + 0.0266649 prot_G01705 [chloroplast] + 0.0114665 prot_G01724 [chloroplast] + 0.00342562 prot_P56779 [chloroplast] + 0.00150243 prot_P56781 [chloroplast] + 0.0025454 prot_P56782 [chloroplast] + 0.00239724 prot_P56790 [chloroplast] + 0.00163125 prot_P60129 [chloroplast] + 0.00139477 prot_P61839 [chloroplast] + 0.00161446 prot_P62095 [chloroplast] + 0.00152104 prot_P62100 [chloroplast] + 0.00138054 prot_P62109 [chloroplast] + 0.00172321 prot_P62113 [chloroplast] -> O2, oxygen [chloroplast] + 4 H+, proton [thylakoidLumen] + 2 Plastoquinol-9 [chloroplast]
   Genes: ATTaz_0_CG10050 and ATTaz_0_CG10310 and ATTaz_0_CG10360 and ATTaz_0_CG10570 and ATTaz_0_CG10850 and ATTaz_0_1G15460 and ATTaz_0_1G42060 and ATTaz_0_1G59500 and ATTaz_0_1G70150 and ATTaz_0_2G13910 and ATTaz_0_2G29660 and ATTaz_0_3G30370 and ATTaz_0_4G14310 and ATTaz_0_5G64940 and AtCg00070 and AtCg00080 and AtCg00220 and AtCg00300 and AtCg00550 and AtCg00560 and AtCg00570 and AtCg00580 and AtCg00690 and AtCg00700

1106. photosystem II, EC 1.10.3.9
   2 H2O, water [chloroplast] + 4 H+, proton [chloroplast] + 4 Photon [chloroplast] + 2 Plastoquinone-9 [chloroplast] + 0.00851752 prot_G00277 [chloroplast] + 0.00847227 prot_G00279 [chloroplast] + 0.0043989 prot_G00287 [chloroplast] + 0.00585607 prot_G00307 [chloroplast] + 0.00411388 prot_G00566 [chloroplast] + 0.00354605 prot_G00567 [chloroplast] + 0.00334461 prot_G00915 [chloroplast] + 0.00747528 prot_G01159 [chloroplast] + 0.0106272 prot_G01304 [chloroplast] + 0.0170967 prot_G01597 [chloroplast] + 0.0118793 prot_G01641 [chloroplast] + 0.00340117 prot_G01676 [chloroplast] + 0.0266649 prot_G01705 [chloroplast] + 0.0114665 prot_G01724 [chloroplast] + 0.00342562 prot_P56779 [chloroplast] + 0.00150243 prot_P56781 [chloroplast] + 0.0025454 prot_P56782 [chloroplast] + 0.00239724 prot_P56790 [chloroplast] + 0.00163125 prot_P60129 [chloroplast] + 0.00139477 prot_P61839 [chloroplast] + 0.00161446 prot_P62095 [chloroplast] + 0.00152104 prot_P62100 [chloroplast] + 0.00138054 prot_P62109 [chloroplast] + 0.00172321 prot_P62113 [chloroplast] -> O2, oxygen [chloroplast] + 4 H+, proton [thylakoidLumen] + 2 Plastoquinol-9 [chloroplast]
   Genes: ATTaz_0_CG10050 and ATTaz_0_CG10310 and ATTaz_0_CG10360 and ATTaz_0_CG10560 and ATTaz_0_CG10860 and ATTaz_0_1G15460 and ATTaz_0_1G42060 and ATTaz_0_1G59500 and ATTaz_0_1G70150 and ATTaz_0_2G13910 and ATTaz_0_2G29660 and ATTaz_0_3G30370 and ATTaz_0_4G14310 and ATTaz_0_5G64940 and AtCg00070 and AtCg00080 and AtCg00220 and AtCg00300 and AtCg00550 and AtCg00560 and AtCg00570 and AtCg00580 and AtCg00690 and AtCg00700

1107. photosystem II, EC 1.10.3.9
   2 H2O, water [chloroplast] + 4 H+, proton [chloroplast] + 4 Photon [chloroplast] + 2 Plastoquinone-9 [chloroplast] + 0.00851752 prot_G00277 [chloroplast] + 0.00847227 prot_G00279 [chloroplast] + 0.0043989 prot_G00287 [chloroplast] + 0.00585607 prot_G00307 [chloroplast] + 0.00411388 prot_G00566 [chloroplast] + 0.00354605 prot_G00567 [chloroplast] + 0.00334461 prot_G00915 [chloroplast] + 0.00747528 prot_G01159 [chloroplast] + 0.0106272 prot_G01304 [chloroplast] + 0.0170967 prot_G01589 [chloroplast] + 0.00340117 prot_G01624 [chloroplast] + 0.011025 prot_G01648 [chloroplast] + 0.0266649 prot_G01705 [chloroplast] + 0.0114665 prot_G01724 [chloroplast] + 0.00342562 prot_P56779 [chloroplast] + 0.00150243 prot_P56781 [chloroplast] + 0.0025454 prot_P56782 [chloroplast] + 0.00239724 prot_P56790 [chloroplast] + 0.00163125 prot_P60129 [chloroplast] + 0.00139477 prot_P61839 [chloroplast] + 0.00161446 prot_P62095 [chloroplast] + 0.00152104 prot_P62100 [chloroplast] + 0.00138054 prot_P62109 [chloroplast] + 0.00172321 prot_P62113 [chloroplast] -> O2, oxygen [chloroplast] + 4 H+, proton [thylakoidLumen] + 2 Plastoquinol-9 [chloroplast]
   Genes: ATTaz_0_CG10190 and ATTaz_0_CG10310 and ATTaz_0_CG10360 and ATTaz_0_CG10570 and ATTaz_0_CG10700 and ATTaz_0_1G15460 and ATTaz_0_1G42060 and ATTaz_0_1G59500 and ATTaz_0_1G70150 and ATTaz_0_2G13910 and ATTaz_0_2G29660 and ATTaz_0_3G30370 and ATTaz_0_4G14310 and ATTaz_0_5G64940 and AtCg00070 and AtCg00080 and AtCg00220 and AtCg00300 and AtCg00550 and AtCg00560 and AtCg00570 and AtCg00580 and AtCg00690 and AtCg00700

1108. photosystem II, EC 1.10.3.9
   2 H2O, water [chloroplast] + 4 H+, proton [chloroplast] + 4 Photon [chloroplast] + 2 Plastoquinone-9 [chloroplast] + 0.00851752 prot_G00277 [chloroplast] + 0.00847227 prot_G00279 [chloroplast] + 0.0043989 prot_G00287 [chloroplast] + 0.00585607 prot_G00307 [chloroplast] + 0.00411388 prot_G00566 [chloroplast] + 0.00354605 prot_G00567 [chloroplast] + 0.00334461 prot_G00915 [chloroplast] + 0.00747528 prot_G01159 [chloroplast] + 0.0106272 prot_G01304 [chloroplast] + 0.0170967 prot_G01597 [chloroplast] + 0.00340117 prot_G01626 [chloroplast] + 0.011025 prot_G01648 [chloroplast] + 0.0266649 prot_G01705 [chloroplast] + 0.0114665 prot_G01724 [chloroplast] + 0.00342562 prot_P56779 [chloroplast] + 0.00150243 prot_P56781 [chloroplast] + 0.0025454 prot_P56782 [chloroplast] + 0.00239724 prot_P56790 [chloroplast] + 0.00163125 prot_P60129 [chloroplast] + 0.00139477 prot_P61839 [chloroplast] + 0.00161446 prot_P62095 [chloroplast] + 0.00152104 prot_P62100 [chloroplast] + 0.00138054 prot_P62109 [chloroplast] + 0.00172321 prot_P62113 [chloroplast] -> O2, oxygen [chloroplast] + 4 H+, proton [thylakoidLumen] + 2 Plastoquinol-9 [chloroplast]
   Genes: ATTaz_0_CG10190 and ATTaz_0_CG10310 and ATTaz_0_CG10360 and ATTaz_0_CG10560 and ATTaz_0_CG10710 and ATTaz_0_1G15460 and ATTaz_0_1G42060 and ATTaz_0_1G59500 and ATTaz_0_1G70150 and ATTaz_0_2G13910 and ATTaz_0_2G29660 and ATTaz_0_3G30370 and ATTaz_0_4G14310 and ATTaz_0_5G64940 and AtCg00070 and AtCg00080 and AtCg00220 and AtCg00300 and AtCg00550 and AtCg00560 and AtCg00570 and AtCg00580 and AtCg00690 and AtCg00700

1109. photosystem II, EC 1.10.3.9
   2 H2O, water [chloroplast] + 4 H+, proton [chloroplast] + 4 Photon [chloroplast] + 2 Plastoquinone-9 [chloroplast] + 0.00851752 prot_G00277 [chloroplast] + 0.00847227 prot_G00279 [chloroplast] + 0.0043989 prot_G00287 [chloroplast] + 0.00585607 prot_G00307 [chloroplast] + 0.00411388 prot_G00566 [chloroplast] + 0.00354605 prot_G00567 [chloroplast] + 0.00334461 prot_G00915 [chloroplast] + 0.00747528 prot_G01159 [chloroplast] + 0.0106272 prot_G01304 [chloroplast] + 0.0170967 prot_G01589 [chloroplast] + 0.00340117 prot_G01626 [chloroplast] + 0.00884852 prot_G01678 [chloroplast] + 0.0118793 prot_G01703 [chloroplast] + 0.0266649 prot_G01705 [chloroplast] + 0.00342562 prot_P56779 [chloroplast] + 0.00150243 prot_P56781 [chloroplast] + 0.0025454 prot_P56782 [chloroplast] + 0.00239724 prot_P56790 [chloroplast] + 0.00163125 prot_P60129 [chloroplast] + 0.00139477 prot_P61839 [chloroplast] + 0.00161446 prot_P62095 [chloroplast] + 0.00152104 prot_P62100 [chloroplast] + 0.00138054 prot_P62109 [chloroplast] + 0.00172321 prot_P62113 [chloroplast] -> O2, oxygen [chloroplast] + 4 H+, proton [thylakoidLumen] + 2 Plastoquinol-9 [chloroplast]
   Genes: ATTaz_0_CG10110 and ATTaz_0_CG10250 and ATTaz_0_CG10360 and ATTaz_0_CG10700 and ATTaz_0_CG10710 and ATTaz_0_1G15460 and ATTaz_0_1G42060 and ATTaz_0_1G59500 and ATTaz_0_1G70150 and ATTaz_0_2G13910 and ATTaz_0_2G29660 and ATTaz_0_3G30370 and ATTaz_0_4G14310 and ATTaz_0_5G64940 and AtCg00070 and AtCg00080 and AtCg00220 and AtCg00300 and AtCg00550 and AtCg00560 and AtCg00570 and AtCg00580 and AtCg00690 and AtCg00700

Subsystem: Lightreactions